One subsystem of matlab (sysbiolux/ISB705MetabolicNetworkModeling), a genome-scale metabolic model of Homo sapiens: 76 reactions and 11 genes.

1. Alpha-Fucosidase, Extracellular, EC 3.2.1.51
   H2O + Keratan Sulfate I => L-Fucose + Keratan Sulfate I, Degradation Product 1  (extracellular space)
   Genes: FUCA2
   Evidence: PMID 10460218, 11389735, 12604617, 2317201

2. Alpha-Fucosidase, Lysosomal, EC 3.2.1.51
   H2O + Keratan Sulfate I => L-Fucose + Keratan Sulfate I, Degradation Product 1  (lysosome)
   Genes: FUCA1
   Evidence: PMID 11870229, 1769200, 2803312, 2983333

3. Glycosylasparaginase, Lysosomal, EC 3.5.1.26
   H2O + Keratan Sulfate I, Degradation Product 1 => Protein Asparagine + Keratan Sulfate I, Degradation Product 2  (lysosome)
   Genes: AGA
   Evidence: PMID 1703489, 2401370, 8002961

4. Endo-Beta-N-Acetylglucosaminidase, Lysosomal, EC 3.2.1.96
   H2O + Keratan Sulfate I, Degradation Product 2 => N-Acetyl-D-Glucosamine + Keratan Sulfate I, Degradation Product 3  (lysosome)

5. Sialidase, Lysosomal, EC 3.2.1.18
   H2O + Keratan Sulfate I, Degradation Product 3 => N-Acetylneuraminate + Keratan Sulfate I, Degradation Product 4  (lysosome)
   Genes: CTSA and GLB1 and GALNS and NEU1
   Evidence: PMID 11550799, 1755850, 1794986, 1953646, 2111707, 3143362, 39554, 7213753, 7575473, 8985184, 9020182, 9054950

6. Galactose-6-Sulfate Sulfatase, Lysosomal, EC 3.1.6.4
   H2O + Keratan Sulfate I, Degradation Product 4 <=> H+ + Sulfate + Keratan Sulfate I, Degradation Product 5  (lysosome)
   Genes: CTSA and GLB1 and GALNS and NEU1
   Evidence: PMID 11550799, 1755850, 1794986, 1953646, 2111707, 3143362, 39554, 7213753, 7575473, 8985184, 9020182, 9054950

7. Beta-Galactosidase, Lysosomal, EC 3.2.1.23
   2 H2O + Keratan Sulfate I, Degradation Product 5 => 2 D-Galactose + Keratan Sulfate I, Degradation Product 6  (lysosome)
   Genes: (CTSA and GLB1 and GALNS and NEU1) or (CTSA and GLB1)
   Evidence: PMID 11550799, 1755850, 1794986, 1953646, 2111707, 3143362, 39554, 7213753, 7575473, 8985184, 9020182, 9054950

8. Beta-N-Acetylhexosaminidase A, Lysosomal
   3 H2O + Keratan Sulfate I, Degradation Product 6 => H+ + 2 N-Acetyl-D-Glucosamine + Sulfate + Keratan Sulfate I, Degradation Product 8  (lysosome)
   Genes: HEXA or (HEXA and HEXB)
   Evidence: PMID 10336991, 11707436, 12706724, 8993162
   Note: Note that this reaction is specific to beta-N-acetylhexosaminidase A and cannot be catalyzed by beta-N-acetylhexosaminidase B (or presumably beta-N-acetylhexosaminidase S). This is also a lumped reaction, representing the cleavage of GalNAc4S or GalNAc6S and N-acetylgalactosamine 4-sulfatase or 6-sulfatase. NCD

9. Beta-Galactosidase, Lysosomal, EC 3.2.1.23
   H2O + Keratan Sulfate I, Degradation Product 8 => D-Galactose + Keratan Sulfate I, Degradation Product 9  (lysosome)
   Genes: (CTSA and GLB1 and GALNS and NEU1) or (CTSA and GLB1)
   Evidence: PMID 11550799, 1755850, 1794986, 1953646, 2111707, 3143362, 39554, 7213753, 7575473, 8985184, 9020182, 9054950

10. Beta-N-Acetylhexosaminidase A, Lysosomal, EC 3.2.1.52
   2 H2O + Keratan Sulfate I, Degradation Product 9 => H+ + N-Acetyl-D-Glucosamine + Sulfate + Keratan Sulfate I, Degradation Product 11  (lysosome)
   Genes: HEXA or (HEXA and HEXB)
   Evidence: PMID 10336991, 11707436, 12706724, 8993162
   Note: Note that this reaction is specific to beta-N-acetylhexosaminidase A and cannot be catalyzed by beta-N-acetylhexosaminidase B (or presumably beta-N-acetylhexosaminidase S). This is also a lumped reaction, representing the cleavage of GalNAc4S or GalNAc6S and N-acetylgalactosamine 4-sulfatase or 6-sulfatase. NCD

11. Beta-Galactosidase, Lysosomal, EC 3.2.1.23
   H2O + Keratan Sulfate I, Degradation Product 11 => D-Galactose + Keratan Sulfate I, Degradation Product 12  (lysosome)
   Genes: (CTSA and GLB1 and GALNS and NEU1) or (CTSA and GLB1)
   Evidence: PMID 11550799, 1755850, 1794986, 1953646, 2111707, 3143362, 39554, 7213753, 7575473, 8985184, 9020182, 9054950

12. Beta-N-Acetylhexosaminidase A, Lysosomal, EC 3.2.1.52
   2 H2O + Keratan Sulfate I, Degradation Product 12 => H+ + N-Acetyl-D-Glucosamine + Sulfate + Keratan Sulfate I, Degradation Product 14  (lysosome)
   Genes: HEXA or (HEXA and HEXB)
   Evidence: PMID 10336991, 11707436, 12706724, 8993162
   Note: Note that this reaction is specific to beta-N-acetylhexosaminidase A and cannot be catalyzed by beta-N-acetylhexosaminidase B (or presumably beta-N-acetylhexosaminidase S). This is also a lumped reaction, representing the cleavage of GalNAc4S or GalNAc6S and N-acetylgalactosamine 4-sulfatase or 6-sulfatase. NCD

13. Beta-Galactosidase, Lysosomal, EC 3.2.1.23
   H2O + Keratan Sulfate I, Degradation Product 14 => D-Galactose + Keratan Sulfate I, Degradation Product 15  (lysosome)
   Genes: (CTSA and GLB1 and GALNS and NEU1) or (CTSA and GLB1)
   Evidence: PMID 11550799, 1755850, 1794986, 1953646, 2111707, 3143362, 39554, 7213753, 7575473, 8985184, 9020182, 9054950

14. Beta-N-Acetylhexosaminidase A, Lysosomal, EC 3.2.1.52
   2 H2O + Keratan Sulfate I, Degradation Product 15 => H+ + N-Acetyl-D-Glucosamine + Sulfate + Keratan Sulfate I, Degradation Product 17  (lysosome)
   Genes: HEXA or (HEXA and HEXB)
   Evidence: PMID 10336991, 11707436, 12706724, 8993162
   Note: Note that this reaction is specific to beta-N-acetylhexosaminidase A and cannot be catalyzed by beta-N-acetylhexosaminidase B (or presumably beta-N-acetylhexosaminidase S). This is also a lumped reaction, representing the cleavage of GalNAc4S or GalNAc6S and N-acetylgalactosamine 4-sulfatase or 6-sulfatase. NCD

15. Beta-Galactosidase, Lysosomal, EC 3.2.1.23
   H2O + Keratan Sulfate I, Degradation Product 17 => D-Galactose + Keratan Sulfate I, Degradation Product 18  (lysosome)
   Genes: (CTSA and GLB1 and GALNS and NEU1) or (CTSA and GLB1)
   Evidence: PMID 11550799, 1755850, 1794986, 1953646, 2111707, 3143362, 39554, 7213753, 7575473, 8985184, 9020182, 9054950

16. Beta-N-Acetylhexosaminidase A, Lysosomal, EC 3.2.1.52
   2 H2O + Keratan Sulfate I, Degradation Product 18 => H+ + N-Acetyl-D-Glucosamine + Sulfate + Keratan Sulfate I, Degradation Product 20  (lysosome)
   Genes: HEXA or (HEXA and HEXB)
   Evidence: PMID 10336991, 11707436, 12706724, 8993162
   Note: Note that this reaction is specific to beta-N-acetylhexosaminidase A and cannot be catalyzed by beta-N-acetylhexosaminidase B (or presumably beta-N-acetylhexosaminidase S). This is also a lumped reaction, representing the cleavage of GalNAc4S or GalNAc6S and N-acetylgalactosamine 4-sulfatase or 6-sulfatase. NCD

17. Beta-Galactosidase, Lysosomal, EC 3.2.1.23
   H2O + Keratan Sulfate I, Degradation Product 20 => D-Galactose + Keratan Sulfate I, Degradation Product 21  (lysosome)
   Genes: (CTSA and GLB1 and GALNS and NEU1) or (CTSA and GLB1)
   Evidence: PMID 11550799, 1755850, 1794986, 1953646, 2111707, 3143362, 39554, 7213753, 7575473, 8985184, 9020182, 9054950

18. Beta-N-Acetylhexosaminidase A, Lysosomal, EC 3.2.1.52
   2 H2O + Keratan Sulfate I, Degradation Product 21 => H+ + N-Acetyl-D-Glucosamine + Sulfate + Keratan Sulfate I, Degradation Product 23  (lysosome)
   Genes: HEXA or (HEXA and HEXB)
   Evidence: PMID 10336991, 11707436, 12706724, 8993162
   Note: Note that this reaction is specific to beta-N-acetylhexosaminidase A and cannot be catalyzed by beta-N-acetylhexosaminidase B (or presumably beta-N-acetylhexosaminidase S). This is also a lumped reaction, representing the cleavage of GalNAc4S or GalNAc6S and N-acetylgalactosamine 4-sulfatase or 6-sulfatase. NCD

19. Beta-Galactosidase, Lysosomal, EC 3.2.1.23
   H2O + Keratan Sulfate I, Degradation Product 23 => D-Galactose + Keratan Sulfate I, Degradation Product 24  (lysosome)
   Genes: (CTSA and GLB1 and GALNS and NEU1) or (CTSA and GLB1)
   Evidence: PMID 11550799, 1755850, 1794986, 1953646, 2111707, 3143362, 39554, 7213753, 7575473, 8985184, 9020182, 9054950

20. Beta-N-Acetylhexosaminidase A, Lysosomal, EC 3.2.1.52
   2 H2O + Keratan Sulfate I, Degradation Product 24 => H+ + N-Acetyl-D-Glucosamine + Sulfate + Keratan Sulfate I, Degradation Product 26  (lysosome)
   Genes: HEXA or (HEXA and HEXB)
   Evidence: PMID 10336991, 11707436, 12706724, 8993162
   Note: Note that this reaction is specific to beta-N-acetylhexosaminidase A and cannot be catalyzed by beta-N-acetylhexosaminidase B (or presumably beta-N-acetylhexosaminidase S). This is also a lumped reaction, representing the cleavage of GalNAc4S or GalNAc6S and N-acetylgalactosamine 4-sulfatase or 6-sulfatase. NCD

21. Beta-Galactosidase, Lysosomal, EC 3.2.1.23
   H2O + Keratan Sulfate I, Degradation Product 26 => D-Galactose + Keratan Sulfate I, Degradation Product 27  (lysosome)
   Genes: (CTSA and GLB1 and GALNS and NEU1) or (CTSA and GLB1)
   Evidence: PMID 11550799, 1755850, 1794986, 1953646, 2111707, 3143362, 39554, 7213753, 7575473, 8985184, 9020182, 9054950

22. Beta-N-Acetylhexosaminidase A, Lysosomal, EC 3.2.1.52
   2 H2O + Keratan Sulfate I, Degradation Product 27 => H+ + N-Acetyl-D-Glucosamine + Sulfate + Keratan Sulfate I, Degradation Product 29  (lysosome)
   Genes: HEXA or (HEXA and HEXB)
   Evidence: PMID 10336991, 11707436, 12706724, 8993162
   Note: Note that this reaction is specific to beta-N-acetylhexosaminidase A and cannot be catalyzed by beta-N-acetylhexosaminidase B (or presumably beta-N-acetylhexosaminidase S). This is also a lumped reaction, representing the cleavage of GalNAc4S or GalNAc6S and N-acetylgalactosamine 4-sulfatase or 6-sulfatase. NCD

23. Beta-Galactosidase, Lysosomal, EC 3.2.1.23
   H2O + Keratan Sulfate I, Degradation Product 29 => D-Galactose + Keratan Sulfate I, Degradation Product 30  (lysosome)
   Genes: (CTSA and GLB1 and GALNS and NEU1) or (CTSA and GLB1)
   Evidence: PMID 11550799, 1755850, 1794986, 1953646, 2111707, 3143362, 39554, 7213753, 7575473, 8985184, 9020182, 9054950

24. Beta-N-Acetylhexosaminidase A, Lysosomal, EC 3.2.1.52
   2 H2O + Keratan Sulfate I, Degradation Product 30 => H+ + N-Acetyl-D-Glucosamine + Sulfate + Keratan Sulfate I, Degradation Product 32  (lysosome)
   Genes: HEXA or (HEXA and HEXB)
   Evidence: PMID 10336991, 11707436, 12706724, 8993162
   Note: Note that this reaction is specific to beta-N-acetylhexosaminidase A and cannot be catalyzed by beta-N-acetylhexosaminidase B (or presumably beta-N-acetylhexosaminidase S). This is also a lumped reaction, representing the cleavage of GalNAc4S or GalNAc6S and N-acetylgalactosamine 4-sulfatase or 6-sulfatase. NCD

25. Beta-Galactosidase, Lysosomal, EC 3.2.1.23
   H2O + Keratan Sulfate I, Degradation Product 32 => D-Galactose + Keratan Sulfate I, Degradation Product 33  (lysosome)
   Genes: (CTSA and GLB1 and GALNS and NEU1) or (CTSA and GLB1)
   Evidence: PMID 11550799, 1755850, 1794986, 1953646, 2111707, 3143362, 39554, 7213753, 7575473, 8985184, 9020182, 9054950

26. Beta-N-Acetylhexosaminidase A, Lysosomal, EC 3.2.1.52
   2 H2O + Keratan Sulfate I, Degradation Product 33 => H+ + N-Acetyl-D-Glucosamine + Sulfate + Keratan Sulfate I, Degradation Product 35  (lysosome)
   Genes: HEXA or (HEXA and HEXB)
   Evidence: PMID 10336991, 11707436, 12706724, 8993162
   Note: Note that this reaction is specific to beta-N-acetylhexosaminidase A and cannot be catalyzed by beta-N-acetylhexosaminidase B (or presumably beta-N-acetylhexosaminidase S). This is also a lumped reaction, representing the cleavage of GalNAc4S or GalNAc6S and N-acetylgalactosamine 4-sulfatase or 6-sulfatase. NCD

27. Beta-Galactosidase, Lysosomal, EC 3.2.1.23
   H2O + Keratan Sulfate I, Degradation Product 35 => D-Galactose + Keratan Sulfate I, Degradation Product 36  (lysosome)
   Genes: (CTSA and GLB1 and GALNS and NEU1) or (CTSA and GLB1)
   Evidence: PMID 11550799, 1755850, 1794986, 1953646, 2111707, 3143362, 39554, 7213753, 7575473, 8985184, 9020182, 9054950

28. Beta-N-Acetylhexosaminidase A, Lysosomal, EC 3.2.1.52
   2 H2O + Keratan Sulfate I, Degradation Product 36 => H+ + N-Acetyl-D-Glucosamine + Sulfate + Keratan Sulfate I, Degradation Product 38  (lysosome)
   Genes: HEXA or (HEXA and HEXB)
   Evidence: PMID 10336991, 11707436, 12706724, 8993162
   Note: Note that this reaction is specific to beta-N-acetylhexosaminidase A and cannot be catalyzed by beta-N-acetylhexosaminidase B (or presumably beta-N-acetylhexosaminidase S). This is also a lumped reaction, representing the cleavage of GalNAc4S or GalNAc6S and N-acetylgalactosamine 4-sulfatase or 6-sulfatase. NCD

29. Beta-Galactosidase, Lysosomal, EC 3.2.1.23
   H2O + Keratan Sulfate I, Degradation Product 38 => D-Galactose + Keratan Sulfate I, Degradation Product 39  (lysosome)
   Genes: (CTSA and GLB1 and GALNS and NEU1) or (CTSA and GLB1)
   Evidence: PMID 11550799, 1755850, 1794986, 1953646, 2111707, 3143362, 39554, 7213753, 7575473, 8985184, 9020182, 9054950

30. Beta-N-Acetylhexosaminidase, Lysosomal, EC 3.2.1.52
   H2O + Keratan Sulfate I, Degradation Product 39 => N-Acetyl-D-Glucosamine + Keratan Sulfate I, Degradation Product 40  (lysosome)
   Genes: HEXA or HEXB or (HEXA and HEXB)
   Evidence: PMID 10336991, 11707436, 12706724, 8993162

31. Beta-Galactosidase, Lysosomal, EC 3.2.1.23
   H2O + Keratan Sulfate I, Degradation Product 40 => D-Galactose + Keratan Sulfate I, Degradation Product 41  (lysosome)
   Genes: (CTSA and GLB1 and GALNS and NEU1) or (CTSA and GLB1)
   Evidence: PMID 11550799, 1755850, 1794986, 1953646, 2111707, 3143362, 39554, 7213753, 7575473, 8985184, 9020182, 9054950

32. Beta-N-Acetylhexosaminidase, Lysosomal, EC 3.2.1.52
   H2O + Keratan Sulfate I, Degradation Product 41 => (Alpha-D-Mannosyl)2-Beta-D-Mannosyl-N-Acetylglucosamine + N-Acetyl-D-Glucosamine  (lysosome)
   Genes: (HEXA and HEXB) or HEXA or HEXB
   Evidence: PMID 10336991, 11707436, 12706724, 8993162

33. N-Acetylglucosamine-6-Sulfatase, Lysosomal, EC 3.1.6.14
   H2O + Keratan Sulfate I, Degradation Product 6 <=> H+ + Sulfate + Keratan Sulfate I, Degradation Product 7  (lysosome)
   Genes: GNS
   Evidence: PMID 3196333, 3689314, 3689315

34. Beta-N-Acetylhexosaminidase, Lysosomal, EC 3.2.1.52
   2 H2O + Keratan Sulfate I, Degradation Product 7 => 2 N-Acetyl-D-Glucosamine + Keratan Sulfate I, Degradation Product 8  (lysosome)
   Genes: HEXA or HEXB or (HEXA and HEXB)
   Evidence: PMID 10336991, 11707436, 12706724, 8993162

35. N-Acetylglucosamine-6-Sulfatase, Lysosomal, EC 3.1.6.14
   H2O + Keratan Sulfate I, Degradation Product 9 <=> H+ + Sulfate + Keratan Sulfate I, Degradation Product 10  (lysosome)
   Genes: GNS
   Evidence: PMID 3196333, 3689314, 3689315

36. Beta-N-Acetylhexosaminidase, Lysosomal, EC 3.2.1.52
   H2O + Keratan Sulfate I, Degradation Product 10 => N-Acetyl-D-Glucosamine + Keratan Sulfate I, Degradation Product 11  (lysosome)
   Genes: HEXA or (HEXA and HEXB)
   Evidence: PMID 10336991, 11707436, 12706724, 8993162

37. N-Acetylglucosamine-6-Sulfatase, Lysosomal, EC 3.1.6.14
   H2O + Keratan Sulfate I, Degradation Product 12 <=> H+ + Sulfate + Keratan Sulfate I, Degradation Product 13  (lysosome)
   Genes: GNS
   Evidence: PMID 3196333, 3689314, 3689315

38. Beta-N-Acetylhexosaminidase, Lysosomal, EC 3.2.1.52
   H2O + Keratan Sulfate I, Degradation Product 13 => N-Acetyl-D-Glucosamine + Keratan Sulfate I, Degradation Product 14  (lysosome)
   Genes: HEXA or HEXB or (HEXA and HEXB)
   Evidence: PMID 10336991, 11707436, 12706724, 8993162

39. N-Acetylglucosamine-6-Sulfatase, Lysosomal, EC 3.1.6.14
   H2O + Keratan Sulfate I, Degradation Product 15 <=> H+ + Sulfate + Keratan Sulfate I, Degradation Product 16  (lysosome)
   Genes: GNS
   Evidence: PMID 3196333, 3689314, 3689315

40. Beta-N-Acetylhexosaminidase, Lysosomal, EC 3.2.1.52
   H2O + Keratan Sulfate I, Degradation Product 16 => N-Acetyl-D-Glucosamine + Keratan Sulfate I, Degradation Product 17  (lysosome)
   Genes: HEXA or HEXB or (HEXA and HEXB)
   Evidence: PMID 10336991, 11707436, 12706724, 8993162

41. N-Acetylglucosamine-6-Sulfatase, Lysosomal, EC 3.1.6.14
   H2O + Keratan Sulfate I, Degradation Product 18 <=> H+ + Sulfate + Keratan Sulfate I, Degradation Product 19  (lysosome)
   Genes: GNS
   Evidence: PMID 3196333, 3689314, 3689315

42. Beta-N-Acetylhexosaminidase, Lysosomal, EC 3.2.1.52
   H2O + Keratan Sulfate I, Degradation Product 19 => N-Acetyl-D-Glucosamine + Keratan Sulfate I, Degradation Product 20  (lysosome)
   Genes: (HEXA and HEXB) or HEXA or HEXB
   Evidence: PMID 10336991, 11707436, 12706724, 8993162

43. N-Acetylglucosamine-6-Sulfatase, Lysosomal, EC 3.1.6.14
   H2O + Keratan Sulfate I, Degradation Product 21 <=> H+ + Sulfate + Keratan Sulfate I, Degradation Product 22  (lysosome)
   Genes: GNS
   Evidence: PMID 3196333, 3689314, 3689315

44. Beta-N-Acetylhexosaminidase, Lysosomal, EC 3.2.1.52
   H2O + Keratan Sulfate I, Degradation Product 22 => N-Acetyl-D-Glucosamine + Keratan Sulfate I, Degradation Product 23  (lysosome)
   Genes: (HEXA and HEXB) or HEXA or HEXB
   Evidence: PMID 10336991, 11707436, 12706724, 8993162

45. N-Acetylglucosamine-6-Sulfatase, Lysosomal, EC 3.1.6.14
   H2O + Keratan Sulfate I, Degradation Product 24 <=> H+ + Sulfate + Keratan Sulfate I, Degradation Product 25  (lysosome)
   Genes: GNS
   Evidence: PMID 3196333, 3689314, 3689315

46. Beta-N-Acetylhexosaminidase, Lysosomal, EC 3.2.1.52
   H2O + Keratan Sulfate I, Degradation Product 25 => N-Acetyl-D-Glucosamine + Keratan Sulfate I, Degradation Product 26  (lysosome)
   Genes: (HEXA and HEXB) or HEXA or HEXB
   Evidence: PMID 10336991, 11707436, 12706724, 8993162

47. N-Acetylglucosamine-6-Sulfatase, Lysosomal, EC 3.1.6.14
   H2O + Keratan Sulfate I, Degradation Product 27 <=> H+ + Sulfate + Keratan Sulfate I, Degradation Product 28  (lysosome)
   Genes: GNS
   Evidence: PMID 3196333, 3689314, 3689315

48. Beta-N-Acetylhexosaminidase, Lysosomal, EC 3.2.1.52
   H2O + Keratan Sulfate I, Degradation Product 28 => N-Acetyl-D-Glucosamine + Keratan Sulfate I, Degradation Product 29  (lysosome)
   Genes: HEXA or HEXB or (HEXA and HEXB)
   Evidence: PMID 10336991, 11707436, 12706724, 8993162

49. N-Acetylglucosamine-6-Sulfatase, Lysosomal, EC 3.1.6.14
   H2O + Keratan Sulfate I, Degradation Product 30 <=> H+ + Sulfate + Keratan Sulfate I, Degradation Product 31  (lysosome)
   Genes: GNS
   Evidence: PMID 3196333, 3689314, 3689315

50. Beta-N-Acetylhexosaminidase, Lysosomal, EC 3.2.1.52
   H2O + Keratan Sulfate I, Degradation Product 31 => N-Acetyl-D-Glucosamine + Keratan Sulfate I, Degradation Product 32  (lysosome)
   Genes: HEXA or (HEXA and HEXB)
   Evidence: PMID 10336991, 11707436, 12706724, 8993162

51. N-Acetylglucosamine-6-Sulfatase, Lysosomal, EC 3.1.6.14
   H2O + Keratan Sulfate I, Degradation Product 33 <=> H+ + Sulfate + Keratan Sulfate I, Degradation Product 34  (lysosome)
   Genes: GNS
   Evidence: PMID 3196333, 3689314, 3689315

52. Beta-N-Acetylhexosaminidase, Lysosomal, EC 3.2.1.52
   H2O + Keratan Sulfate I, Degradation Product 34 => N-Acetyl-D-Glucosamine + Keratan Sulfate I, Degradation Product 35  (lysosome)
   Genes: (HEXA and HEXB) or HEXA or HEXB
   Evidence: PMID 10336991, 11707436, 12706724, 8993162

53. N-Acetylglucosamine-6-Sulfatase, Lysosomal, EC 3.1.6.14
   H2O + Keratan Sulfate I, Degradation Product 36 <=> H+ + Sulfate + Keratan Sulfate I, Degradation Product 37  (lysosome)
   Genes: GNS
   Evidence: PMID 3196333, 3689314, 3689315

54. Beta-N-Acetylhexosaminidase, Lysosomal, EC 3.2.1.52
   H2O + Keratan Sulfate I, Degradation Product 37 => N-Acetyl-D-Glucosamine + Keratan Sulfate I, Degradation Product 38  (lysosome)
   Genes: (HEXA and HEXB) or HEXA or HEXB
   Evidence: PMID 10336991, 11707436, 12706724, 8993162

55. Galactose-6-Sulfate Sulfatase, Lysosomal, EC 3.1.6.4
   H2O + Keratan Sulfate Ii (Core 2-Linked), Degradation Product 1 <=> H+ + Sulfate + Keratan Sulfate Ii (Core 2-Linked), Degradation Product 2  (lysosome)
   Genes: CTSA and GLB1 and GALNS and NEU1
   Evidence: PMID 11550799, 1755850, 1794986, 1953646, 2111707, 3143362, 39554, 7213753, 7575473, 8985184, 9020182, 9054950

56. Beta-Galactosidase, Lysosomal, EC 3.2.1.23
   2 H2O + Keratan Sulfate Ii (Core 2-Linked), Degradation Product 2 => 2 D-Galactose + Keratan Sulfate Ii (Core 2-Linked), Degradation Product 3  (lysosome)
   Genes: (CTSA and GLB1 and GALNS and NEU1) or (CTSA and GLB1)
   Evidence: PMID 11550799, 1755850, 1794986, 1953646, 2111707, 3143362, 39554, 7213753, 7575473, 8985184, 9020182, 9054950

57. Beta-N-Acetylhexosaminidase A, Lysosomal, EC 3.2.1.52
   2 H2O + Keratan Sulfate Ii (Core 2-Linked), Degradation Product 3 => H+ + N-Acetyl-D-Glucosamine + Sulfate + Keratan Sulfate Ii (Core 2-Linked), Degradation Product 5  (lysosome)
   Genes: HEXA or (HEXA and HEXB)
   Evidence: PMID 10336991, 11707436, 12706724, 8993162
   Note: Note that this reaction is specific to beta-N-acetylhexosaminidase A and cannot be catalyzed by beta-N-acetylhexosaminidase B (or presumably beta-N-acetylhexosaminidase S). This is also a lumped reaction, representing the cleavage of GalNAc4S or GalNAc6S and N-acetylgalactosamine 4-sulfatase or 6-sulfatase. NCD

58. Beta-Galactosidase, Lysosomal, EC 3.2.1.23
   H2O + Keratan Sulfate Ii (Core 2-Linked), Degradation Product 5 => D-Galactose + Keratan Sulfate Ii (Core 2-Linked), Degradation Product 6  (lysosome)
   Genes: (CTSA and GLB1 and GALNS and NEU1) or (CTSA and GLB1)
   Evidence: PMID 11550799, 1755850, 1794986, 1953646, 2111707, 3143362, 39554, 7213753, 7575473, 8985184, 9020182, 9054950

59. Beta-N-Acetylhexosaminidase A, Lysosomal, EC 3.2.1.52
   2 H2O + Keratan Sulfate Ii (Core 2-Linked), Degradation Product 6 => H+ + N-Acetyl-D-Glucosamine + Sulfate + Keratan Sulfate Ii (Core 2-Linked), Degradation Product 8  (lysosome)
   Genes: HEXA or (HEXA and HEXB)
   Evidence: PMID 10336991, 11707436, 12706724, 8993162
   Note: Note that this reaction is specific to beta-N-acetylhexosaminidase A and cannot be catalyzed by beta-N-acetylhexosaminidase B (or presumably beta-N-acetylhexosaminidase S). This is also a lumped reaction, representing the cleavage of GalNAc4S or GalNAc6S and N-acetylgalactosamine 4-sulfatase or 6-sulfatase. NCD

60. Beta-Galactosidase, Lysosomal, EC 3.2.1.23
   H2O + Keratan Sulfate Ii (Core 2-Linked), Degradation Product 8 => D-Galactose + Keratan Sulfate Ii (Core 2-Linked), Degradation Product 9  (lysosome)
   Genes: (CTSA and GLB1 and GALNS and NEU1) or (CTSA and GLB1)
   Evidence: PMID 11550799, 1755850, 1794986, 1953646, 2111707, 3143362, 39554, 7213753, 7575473, 8985184, 9020182, 9054950

61. Beta-N-Acetylhexosaminidase, Lysosomal, EC 3.2.1.52
   H2O + Keratan Sulfate Ii (Core 2-Linked), Degradation Product 9 => N-Acetyl-D-Glucosamine + F1Alpha  (lysosome)
   Genes: (HEXA and HEXB) or HEXA or HEXB
   Evidence: PMID 10336991, 11707436, 12706724, 8993162

62. Beta-Galactosidase, Lysosomal, EC 3.2.1.18
   H2O + F1Alpha => D-Galactose + Core 6  (lysosome)
   Genes: (CTSA and GLB1 and GALNS and NEU1) or (CTSA and GLB1)
   Evidence: PMID 11550799, 1755850, 1794986, 1953646, 2111707, 3143362, 39554, 7213753, 7575473, 8985184, 9020182, 9054950

63. N-Acetylglucosaminidase, Lysosomal
   H2O + Core 6 => N-Acetyl-D-Glucosamine + Tn Antigen  (lysosome)
   Note: EC 3.2.1.- This reaction is my best guess at how the GlcNAc-beta-1,6-GalNAc linkage is cleaved. NCD

64. N-Acetylgalactosaminidase, Alpha-, EC 3.2.1.49
   H+ + Uridine Diphosphate + Tn Antigen => Protein-Linked Serine Or Threonine Residue (O-Glycosylation Site) + Uridine-5'-Diphosphate-N-Acetyl-D-Galactosamine  (lysosome)
   Genes: NAGA
   Evidence: PMID 2174888, 2551294
   Note: Alpha-galactosidase B NJ

65. Alpha-N-Acetylgalactosaminidase, EC 3.2.1.49
   H+ + Uridine Diphosphate + Tn Antigen => Protein-Linked Serine Residue (Glycosaminoglycan Attachment Site) + Uridine-5'-Diphosphate-N-Acetyl-D-Galactosamine  (lysosome)
   Genes: NAGA

66. N-Acetylglucosamine-6-Sulfatase, Lysosomal, EC 3.1.6.14
   H2O + Keratan Sulfate Ii (Core 2-Linked), Degradation Product 3 <=> H+ + Sulfate + Keratan Sulfate Ii (Core 2-Linked), Degradation Product 4  (lysosome)
   Genes: GNS
   Evidence: PMID 3196333, 3689314, 3689315

67. Beta-N-Acetylhexosaminidase, Lysosomal, EC 3.2.1.52
   H2O + Keratan Sulfate Ii (Core 2-Linked), Degradation Product 4 => N-Acetyl-D-Glucosamine + Keratan Sulfate Ii (Core 2-Linked), Degradation Product 5  (lysosome)
   Genes: (HEXA and HEXB) or HEXA or HEXB
   Evidence: PMID 10336991, 11707436, 12706724, 8993162

68. N-Acetylglucosamine-6-Sulfatase, Lysosomal, EC 3.1.6.14
   H2O + Keratan Sulfate Ii (Core 2-Linked), Degradation Product 6 <=> H+ + Sulfate + Keratan Sulfate Ii (Core 2-Linked), Degradation Product 7  (lysosome)
   Genes: GNS
   Evidence: PMID 3196333, 3689314, 3689315

69. Beta-N-Acetylhexosaminidase, Lysosomal, EC 3.2.1.52
   H2O + Keratan Sulfate Ii (Core 2-Linked), Degradation Product 7 => N-Acetyl-D-Glucosamine + Keratan Sulfate Ii (Core 2-Linked), Degradation Product 8  (lysosome)
   Genes: HEXA or HEXB or (HEXA and HEXB)
   Evidence: PMID 10336991, 11707436, 12706724, 8993162

70. Galactose-6-Sulfate Sulfatase, Lysosomal, EC 3.1.6.4
   H2O + Keratan Sulfate Ii (Core 4-Linked), Degradation Product 1 <=> H+ + Sulfate + Keratan Sulfate Ii (Core 4-Linked), Degradation Product 2  (lysosome)
   Genes: CTSA and GLB1 and GALNS and NEU1
   Evidence: PMID 11550799, 1755850, 1794986, 1953646, 2111707, 3143362, 39554, 7213753, 7575473, 8985184, 9020182, 9054950

71. Beta-Galactosidase, Lysosomal, EC 3.2.1.23
   2 H2O + Keratan Sulfate Ii (Core 4-Linked), Degradation Product 2 => 2 D-Galactose + Keratan Sulfate Ii (Core 4-Linked), Degradation Product 3  (lysosome)
   Genes: (CTSA and GLB1 and GALNS and NEU1) or (CTSA and GLB1)
   Evidence: PMID 11550799, 1755850, 1794986, 1953646, 2111707, 3143362, 39554, 7213753, 7575473, 8985184, 9020182, 9054950

72. Beta-N-Acetylhexosaminidase A, Lysosomal
   3 H2O + Keratan Sulfate Ii (Core 4-Linked), Degradation Product 3 => H+ + 2 N-Acetyl-D-Glucosamine + Sulfate + Keratan Sulfate Ii (Core 2-Linked), Degradation Product 5  (lysosome)
   Genes: HEXA or (HEXA and HEXB)
   Evidence: PMID 10336991, 11707436, 12706724, 8993162
   Note: Note that this reaction is specific to beta-N-acetylhexosaminidase A and cannot be catalyzed by beta-N-acetylhexosaminidase B (or presumably beta-N-acetylhexosaminidase S). This is also a lumped reaction, representing the cleavage of GalNAc4S or GalNAc6S and N-acetylgalactosamine 4-sulfatase or 6-sulfatase. NCD

73. N-Acetylglucosamine-6-Sulfatase, Lysosomal, EC 3.1.6.14
   H2O + Keratan Sulfate Ii (Core 4-Linked), Degradation Product 3 <=> H+ + Sulfate + Keratan Sulfate Ii (Core 4-Linked), Degradation Product 4  (lysosome)
   Genes: GNS
   Evidence: PMID 3196333, 3689314, 3689315

74. Beta-N-Acetylhexosaminidase, Lysosomal, EC 3.2.1.52
   2 H2O + Keratan Sulfate Ii (Core 4-Linked), Degradation Product 4 => 2 N-Acetyl-D-Glucosamine + Keratan Sulfate Ii (Core 2-Linked), Degradation Product 5  (lysosome)
   Genes: (HEXA and HEXB) or HEXA or HEXB
   Evidence: PMID 10336991, 11707436, 12706724, 8993162

75. Sialidase, Lysosomal, EC 3.2.1.18
   H2O + Keratan Sulfate Ii (Core 2-Linked) => N-Acetylneuraminate + Keratan Sulfate Ii (Core 2-Linked), Degradation Product 1  (lysosome)
   Genes: CTSA and GLB1 and GALNS and NEU1
   Evidence: PMID 11550799, 1755850, 1794986, 1953646, 2111707, 3143362, 39554, 7213753, 7575473, 8985184, 9020182, 9054950

76. Sialidase, Lysosomal, EC 3.2.1.18
   H2O + Keratan Sulfate Ii (Core 4-Linked) => N-Acetylneuraminate + Keratan Sulfate Ii (Core 4-Linked), Degradation Product 1  (lysosome)
   Genes: CTSA and GLB1 and GALNS and NEU1
   Evidence: PMID 11550799, 1755850, 1794986, 1953646, 2111707, 3143362, 39554, 7213753, 7575473, 8985184, 9020182, 9054950

Genes: FUCA2, FUCA1, CTSA, GLB1, GALNS, NEU1, AGA, HEXA, HEXB, NAGA, GNS

Subsystem: Keratan sulfate degradation